NT5021 (franciscozorrilla/melanie_screen_GEMs): Pyrimidine metabolism
Organism: an organism or community that the file does not name
4 reactions and 2 genes.
The model file names no subsystems; reactions are grouped by the subsystem or pathway that their identifiers have in BiGG, VMH, KEGG or MetaCyc, so a group may be only a fragment of its pathway.

1. DCMP deaminase, EC 3.5.4.12
   DCMP + H+ + H2O <=> DUMP + Ammonium  (cytosol)
   Genes: NZ_AP021898_1_389

2. ITP:cytidine 5'-phosphotransferase, EC 2.7.1.48
   Cytidine + ITP => CMP + H+ + IDP  (cytosol)

3. Pyruvate kinase(5), EC 2.7.1.40
   H+ + IDP + Phosphoenolpyruvate => ITP + Pyruvate  (cytosol)
   Genes: NZ_AP021898_1_484

4. Uridine kinase (ITP:Uridine), EC 2.7.1.48
   ITP + Uridine => H+ + IDP + UMP  (cytosol)

Genes: NZ_AP021898_1_389, NZ_AP021898_1_484